Fig3A_workspace (cristalzucsd/Achromobacter_xylosoxidans): Heavy Metal Tolerance
Organism: Achromobacter
6 reactions and 5 genes.
The model file names no subsystems; reactions are grouped by the subsystem or pathway that their identifiers have in BiGG, VMH, KEGG or MetaCyc, so a group may be only a fragment of its pathway.

1. Arsenite transporter via proton antiport  periplasm (R_ASO3t2pp)
   Arsenite [cytosol] + H+ [periplasm] -> Arsenite [periplasm] + H+ [cytosol]
   Genes: G_fig_222_273_peg_4548 [fig_222_273_peg_4548]

2. Cadmium  Cd2  transport out via proton antiport  cytosolexternal (R_CD2t5)
   Cadmium [cytosol] + H+ [periplasm] -> Cadmium [extracellular space] + H+ [cytosol]
   Genes: G_fig_222_273_peg_306 [fig_222_273_peg_306] and G_fig_222_273_peg_307 [fig_222_273_peg_307] and G_fig_222_273_peg_308 [fig_222_273_peg_308]

3. Cadmium  Cd2  transport out via proton antiport  periplasmexternal (R_CD2t6)
   Cadmium [periplasm] + H+ [periplasm] -> Cadmium [extracellular space] + H+ [cytosol]
   Genes: G_fig_222_273_peg_306 [fig_222_273_peg_306] and G_fig_222_273_peg_307 [fig_222_273_peg_307] and G_fig_222_273_peg_308 [fig_222_273_peg_308]

4. Copper  Cu2  transport out via proton antiport  periplasm (R_CU2t4pp)
   Copper [cytosol] + H+ [periplasm] + Potassium [periplasm] -> Copper [periplasm] + H+ [cytosol] + Potassium [cytosol]
   Genes: G_fig_222_273_peg_1552 [fig_222_273_peg_1552]

5. Zinc  Zn2  transport out via proton antiport  cytosolexternal (R_ZN2t5)
   H+ [periplasm] + Zinc [cytosol] -> H+ [cytosol] + Zinc [extracellular space]
   Genes: G_fig_222_273_peg_306 [fig_222_273_peg_306] and G_fig_222_273_peg_307 [fig_222_273_peg_307] and G_fig_222_273_peg_308 [fig_222_273_peg_308]

6. Zinc  Zn2  transport out via proton antiport  periplasmexternal (R_ZN2t6)
   H+ [periplasm] + Zinc [periplasm] -> H+ [cytosol] + Zinc [extracellular space]
   Genes: G_fig_222_273_peg_306 [fig_222_273_peg_306] and G_fig_222_273_peg_307 [fig_222_273_peg_307] and G_fig_222_273_peg_308 [fig_222_273_peg_308]